55565.562 (emmamglass/ProbioticsAndWomensHealth): Porphyrin and chlorophyll metabolism
Organism: Actinomyces graevenitzii
16 reactions and 24 genes.
The model file names no subsystems; reactions are grouped by the subsystem or pathway that their identifiers have in BiGG, VMH, KEGG or MetaCyc, so a group may be only a fragment of its pathway.
Identifiers like fpr:FP2_02770 are KEGG genes, often of other species, which seem to stand in for this genome's matching genes.

1. S-Adenosyl-L-Methionine:Cobalt-Precorrin-5B (C1)-Methyltransferase (rxn07587_c), EC 2.1.1.195
   S-Adenosyl-L-methionine + Cobalt-precorrin 5B <-> Cobalt-precorrin 6 + S-Adenosyl-homocysteine + H+  (cytosol)
   Genes: fpr:FP2_02770 or fpra:CG447_11805 or fpa:FPR_29210 or pth:PTH_0951

2. Uroporphyrinogen Methyltransferase (rxn35413_c), EC 2.1.1.107
   2 S-Adenosyl-L-methionine + UroporphyrinogenIII <-> Precorrin 2 + 2 S-Adenosyl-homocysteine + H+  (cytosol)
   Genes: glu:F0M17_13460

3. Anaerobic Cobalt Chelatase (rxn37661_c), EC 4.99.1.3
   Co2+ + Sirohydrochlorin <-> Cobalt-precorrin 2 + 2 H+  (cytosol)
   Genes: kal:KALB_1452

4. (S)-4-Amino-5-oxopentanoate 4,5-aminomutase (rxn38136_c), EC 5.4.3.8
   L-Glutamate1-semialdehyde <-> 5-Aminolevulinate  (cytosol)
   Genes: soo:FBF35_00190 or ckp:ckrop_1905

5. 5-Aminolevulinate hydro-lyase(adding 5-aminolevulinate and (rxn28081_c), EC 4.2.1.24
   2 5-Aminolevulinate -> 2 H2O + H+ + Porphobilinogen  (cytosol)
   Genes: soo:FBF35_00185

6. (4-[2-carboxyethyl]-3-[carboxymethyl]pyrrol-2-yl)methyltransferase (hydrolysing) (rxn30743_c), EC 2.5.1.61, 4.3.1.8
   4 Porphobilinogen + H2O -> 4 NH3 + Hydroxymethylbilane  (cytosol)
   Genes: amy:ADJ76_07555

7. Hydroxymethylbilane hydro-lyase(cyclizing) (rxn31104_c), EC 4.2.1.75
   Hydroxymethylbilane <-> UroporphyrinogenIII + H2O  (cytosol)
   Genes: ial:IALB_0540 or soo:FBF35_00180

8. Uroporphyrinogen Iii Decarboxylase (rxn27432_c), EC 4.1.1.37
   4 H+ + UroporphyrinogenIII -> 4 CO2 + CoproporphyrinogenIII  (cytosol)
   Genes: air:NCTC12972_02071

9. Coproporphyrinogen-Iii:S-Adenosyl-L-Methionine Oxidoreductase(Decarboxylating) (rxn32318_c), EC 1.3.98.3, 1.3.99.22
   CoproporphyrinogenIII + 2 S-Adenosyl-L-methionine <-> 2 L-Methionine + 2 5'-Deoxyadenosine + 2 CO2 + ProtoporphyrinogenIX  (cytosol)
   Genes: csr:Cspa_c34350 or gmr:GmarT_44640

10. Protoporphyrinogen Oxidase (Ppox) (rxn31241_c), EC 1.3.3.4
   3 O2 + 2 ProtoporphyrinogenIX <-> 6 H2O + 2 Protoporphyrin  (cytosol)
   Genes: soo:FBF35_00170 or lxx:Lxx01060

11. Magnesium-protoporphyrin IX chelatase (rxn38539_c), EC 6.6.1.1
   Mg + Protoporphyrin + H2O + ATP <-> Mg-protoporphyrin IX + ADP + Phosphate + 3 H+  (cytosol)
   Genes: mka:MK0192 or pfg:AB870_05610

12. FCLT (rxn30378_c), EC 4.99.1.1
   Fe2+ + Protoporphyrin <-> Heme + 2 H+  (cytosol)
   Genes: soo:FBF35_02515

13. RXN-10642 (rxn35415_c), EC 4.1.1.37
   UroporphyrinogenI + 4 H+ -> CoproporphyrinogenI + 4 CO2  (cytosol)
   Genes: air:NCTC12972_02071

14. CobT (rxn38087_c), EC 2.4.2.21
   Dimethylbenzimidazole + Nicotinate ribonucleotide <-> H+ + Niacin + alpha-Ribazole 5'-phosphate  (cytosol)
   Genes: bpsa:BBU_1201

15. alpha-ribazole 5-phosphate phosphatase (rxn03150_c), EC 3.1.3.73
   alpha-Ribazole 5'-phosphate + H2O -> alpha-Ribazole + Phosphate  (cytosol)
   Genes: mit:OCO_46890 or mhas:MHAS_01469

16. adenosylcobyric acid synthase (glutamine-hydrolysing) (rxn03540_c), EC 6.3.5.10
   Adenosyl cobyrinate diamide + 4 H2O + 4 ATP + 4 L-Glutamine <-> Adenosylcobyric acid + 4 ADP + 4 Phosphate + 4 L-Glutamate + 4 H+  (cytosol)
   Genes: dori:FH5T_00480